allWorkspace (diCenzo-Lab/011_2023_Soybean_FBA): Reactions with no subsystem (part 2 of 9)
Organism: an organism or community that the file does not name
1260 reactions and 2852 genes.

131. RXN0-3962
   NADP+ + H2O + ACETALD c => 2 H+ + NADPH + ACET c  (cytosol)

132. PROLINE-MULTI
   H+ + NADPH + L-glutamate + ATP => NADP+ + phosphate + ADP + L-GLUTAMATE GAMMA-SEMIALDEHYDE c  (cytosol)

133. SPONTPRO-RXN
   H+ + H2O + (S)-1-pyrroline-5-carboxylate <=> L-GLUTAMATE GAMMA-SEMIALDEHYDE c  (cytosol)

134. MALIC-NADP-RXN
   NADP+ + (S)-malate => NADPH + CO2 + pyruvate  (cytosol)
   Genes: Root_GN7V-66052 or Root_GN7V-42245 or Root_GN7V-44256 or Root_GN7V-51054 or Root_GN7V-52713 or Root_GN7V-53121 or Root_GN7V-54579 or Root_GN7V-54855 or Root_GN7V-56733 or Root_GN7V-57208 or Root_GN7V-57420 or Root_GN7V-58296 or Root_GN7V-62030 or Root_GN7V-63610

135. SERINE--PYRUVATE-AMINOTRANSFERASE-RXN
   pyruvate + SER c <=> L-ALPHA-ALANINE c + hydroxypyruvate  (cytosol)
   Genes: Root_GN7V-59731 or Root_GN7V-45255 or Root_GN7V-56967

136. TSR_L-ALPHA-ALANINE
   L-ALPHA-ALANINE c (Leave_L-ALPHA-ALANINE[c]) => L-ALPHA-ALANINE c (Root_L-ALPHA-ALANINE[c])  (cytosol)

137. ALANINE--TRNA-LIGASE-RXN
   H+ + L-ALPHA-ALANINE c + ATP + ALA-tRNAs c => diphosphate + AMP + L-alanyl-tRNAala  (cytosol)
   Genes: Root_GN7V-65542 or Root_GN7V-67035 or Root_GN7V-47511 or Root_GN7V-52801 or Root_GN7V-56866 or Root_GN7V-64169

138. BiomassRoot
   29.8628 GDP-β-L-fucose + 47.3207 (S)-malate + 29.0157 succinate + 4.0564 ILE c + 1203.73 H2O + 14.0853 VAL c + 34.3359 LINOLEIC ACID c + 133.298 L-glutamate + 217.74 β-D-glucose + 354.311 CONIFERYL-ALCOHOL c + 31.7446 myo-inositol + 186.339 sucrose + 1.608 PHE c + 1.8997 ATP + 809.088 UDP-α-D-xylose + 1.8997 UTP c + 247.674 GDP-α-D-mannose + 1.8997 GTP + 1.8997 CTP c + 18.0875 citrate + 625.612 ASN c + 9.8329 oleate + 5.6998 L-aspartate + 4.6071 5-OXOPROLINE c + 38.5358 L-asparaginyl-tRNAasn + 31.0603 L-glutaminyl-tRNAgln + 59.0524 L-alanyl-tRNAala + 11.3225 L-arginyl-tRNAarg + 38.5425 L-aspartyl-tRNAasp + 23.5214 Alpha-linolenate + 1492.16 CELLULOSE c + 12.298 L-cysteinyl-tRNAcys + 33.4682 COUMARYL-ALCOHOL c + 10.2585 DATP c + 6.2875 DCTP c + 6.2875 DGTP c + 10.2585 TTP c + 143.941 β-D-fructofuranose + 17.0153 palmitate + 31.0654 L-glutamyl-tRNAGlu + 29.5985 GLY c + 87.1016 glycyl-tRNAgly + 288.997 UDP-α-D-galacturonate + 11.6441 L-histidyl-tRNAhis + 2.6695 L-isoleucyl-tRNAile + 26.9312 L-leucyl-tRNAleu + 33.2223 L-lysyl-tRNAlys + 9.9858 L-methionyl-tRNAmet + 26.2827 L-phenylalanyl-tRNAphe + 3.818 L-proline + 14.8459 L-prolyl-tRNApro + 22.4587 UDP-L-rhamnose + 45.9482 SINAPYL-ALCOHOL c + 208.681 UDP-β-L-arabinopyranose + 8.0531 THR c + 76.8596 GDP-β-L-galactose + 14.3211 stearate + 38.2022 L-seryl-tRNAser + 27.8314 L-threonyl-tRNAthr + 21.8596 L-tryptophanyl-tRNAtrp + 25.316 L-tyrosyl-tRNAtyr + 18.2784 L-tyrosyl-tRNAtyr => BiomassRoot c + 1445.35 H+ + 1329.22 UDP + 40.691 diphosphate + 354.397 GDP + 59.0524 ALA-tRNAs c + 11.3225 tRNAarg + 38.5358 ASN-tRNAs c + 38.5425 ASP-tRNAs c + 12.298 CYS-tRNAs c + 31.0654 GLT-tRNAs c + 31.0603 GLN-tRNAs c + 87.1016 GLY-tRNAs c + 11.6441 HIS-tRNAs c + 2.6695 ILE-tRNAs c + 26.9312 LEU-tRNAs c + 33.2223 LYS-tRNAs c + 9.9858 MET-tRNAs c + 26.2827 PHE-tRNAs c + 14.8459 PRO-tRNAs c + 38.2022 SER-tRNAs c + 27.8314 THR-tRNAs c + 21.8596 TRP-tRNAs c + 25.316 TYR-tRNAs c + 18.2784 VAL-tRNAs c  (cytosol)

139. ARGININE--TRNA-LIGASE-RXN
   H+ + ATP + L-arginine + tRNAarg => diphosphate + AMP + L-arginyl-tRNAarg  (cytosol)
   Genes: Root_GN7V-44795 or Root_GN7V-44963 or Root_GN7V-54401 or Root_GN7V-59835 or Root_GN7V-60250

140. ASPARAGINE--TRNA-LIGASE-RXN c
   H+ + ATP + ASN c + ASN-tRNAs c => diphosphate + AMP + L-asparaginyl-tRNAasn  (cytosol)
   Genes: Root_GN7V-44784 or Root_GN7V-46430 or Root_GN7V-50064 or Root_GN7V-50844 or Root_GN7V-53892 or Root_GN7V-56730 or Root_GN7V-60809

141. ASPARTATE--TRNA-LIGASE-RXN
   H+ + ATP + L-aspartate + ASP-tRNAs c => diphosphate + AMP + L-aspartyl-tRNAasp  (cytosol)
   Genes: Root_GN7V-41292 or Root_GN7V-41484 or Root_GN7V-45004 or Root_GN7V-53358

142. CYSTEINE--TRNA-LIGASE-RXN
   H+ + L-cysteine + ATP + CYS-tRNAs c => diphosphate + AMP + L-cysteinyl-tRNAcys  (cytosol)
   Genes: Root_GN7V-43326 or Root_GN7V-44131 or Root_GN7V-44973 or Root_GN7V-52360 or Root_GN7V-55541

143. GLUTAMINE--TRNA-LIGASE-RXN
   ATP + L-glutamine + GLN-tRNAs c => diphosphate + AMP + L-glutaminyl-tRNAgln  (cytosol)
   Genes: Root_GN7V-42398 or Root_GN7V-49021 or Root_GN7V-50353 or Root_GN7V-58108

144. GLURS-RXN
   H+ + L-glutamate + ATP + GLT-tRNAs c => diphosphate + AMP + L-glutamyl-tRNAGlu  (cytosol)
   Genes: Root_GN7V-66667 or Root_GN7V-40866 or Root_GN7V-41380 or Root_GN7V-50443 or Root_GN7V-52622 or Root_GN7V-61448

145. GLYCINE--TRNA-LIGASE-RXN
   H+ + ATP + GLY c + GLY-tRNAs c => diphosphate + AMP + glycyl-tRNAgly  (cytosol)
   Genes: Root_GN7V-50397 or Root_GN7V-50708 or Root_GN7V-51187 or Root_GN7V-58389 or Root_GN7V-62933

146. HISTIDINE--TRNA-LIGASE-RXN
   H+ + ATP + L-histidine + HIS-tRNAs c => diphosphate + AMP + L-histidyl-tRNAhis  (cytosol)
   Genes: Root_GN7V-66765 or Root_GN7V-43783 or Root_GN7V-44759 or Root_GN7V-53710 or Root_GN7V-60252

147. ISOLEUCINE--TRNA-LIGASE-RXN
   H+ + ILE c + ATP + ILE-tRNAs c => diphosphate + AMP + L-isoleucyl-tRNAile  (cytosol)
   Genes: Root_GN7V-48913 or Root_GN7V-49916 or Root_GN7V-58753

148. LEUCINE--TRNA-LIGASE-RXN
   H+ + ATP + LEU c + LEU-tRNAs c => diphosphate + AMP + L-leucyl-tRNAleu  (cytosol)
   Genes: Root_GN7V-41877 or Root_GN7V-42788 or Root_GN7V-50485 or Root_GN7V-62679

149. LYSINE--TRNA-LIGASE-RXN
   H+ + L-lysine + ATP + LYS-tRNAs c => diphosphate + AMP + L-lysyl-tRNAlys  (cytosol)
   Genes: Root_GN7V-65711 or Root_GN7V-42798 or Root_GN7V-48695 or Root_GN7V-49581 or Root_GN7V-52649 or Root_GN7V-54343 or Root_GN7V-57604

150. METHIONINE--TRNA-LIGASE-RXN
   H+ + ATP + MET c + MET-tRNAs c => diphosphate + AMP + L-methionyl-tRNAmet  (cytosol)
   Genes: Root_GN7V-44635 or Root_GN7V-55823 or Root_GN7V-43044 or Root_GN7V-55328 or Root_GN7V-57675 or Root_GN7V-61768 or Root_GN7V-63746

151. PHENYLALANINE--TRNA-LIGASE-RXN
   H+ + PHE c + ATP + PHE-tRNAs c => diphosphate + AMP + L-phenylalanyl-tRNAphe  (cytosol)
   Genes: Root_GN7V-44048 or Root_GN7V-49842 or Root_GN7V-52330 or Root_GN7V-53020 or Root_GN7V-53098 or Root_GN7V-53805 or Root_GN7V-60526 or Root_GN7V-61170 or Root_GN7V-63865

152. PROLINE--TRNA-LIGASE-RXN
   H+ + ATP + PRO-tRNAs c + L-proline => diphosphate + AMP + L-prolyl-tRNApro  (cytosol)
   Genes: Root_GN7V-65681 or Root_GN7V-66667 or Root_GN7V-66917 or Root_GN7V-40866 or Root_GN7V-42689 or Root_GN7V-48222 or Root_GN7V-48878 or Root_GN7V-62121

153. 1.1.1.271-RXN
   H+ + NADPH + GDP-4-dehydro-α-D-rhamnose => NADP+ + GDP-β-L-fucose  (cytosol)
   Genes: Root_GN7V-59843 or Root_GN7V-61539

154. 1.2.1.9-RXN
   NADP+ + H2O + D-glyceraldehyde 3-phosphate => 2 H+ + NADPH + 3-phospho-D-glycerate  (cytosol)
   Genes: Root_GN7V-40845 or Root_GN7V-59457 or Root_GN7V-59982

155. 3-PHOSPHOGLYCERATE-PHOSPHATASE-RXN
   H2O + 3-phospho-D-glycerate => phosphate + GLYCERATE c  (cytosol)
   Genes: Root_GN7V-42958

156. PHOSGLYPHOS-RXN
   3-phospho-D-glycerate + ATP <=> ADP + 1,3-bisphospho-D-glycerate  (cytosol)
   Genes: Root_GN7V-41144 or Root_GN7V-48188 or Root_GN7V-48876 or Root_GN7V-51855 or Root_GN7V-54103 or Root_GN7V-62886

157. GAPOXNPHOSPHN-RXN
   NAD c + D-glyceraldehyde 3-phosphate + phosphate <=> H+ + NADH + 1,3-bisphospho-D-glycerate  (cytosol)
   Genes: Root_GN7V-46171 or Root_GN7V-44444 or Root_GN7V-54075 or Root_GN7V-57445 or Root_GN7V-53553 or Root_GN7V-66521 or Root_GN7V-45370 or Root_GN7V-47655 or Root_GN7V-49632 or Root_GN7V-51082 or Root_GN7V-51273 or Root_GN7V-56340 or Root_GN7V-58526 or Root_GN7V-58711 or Root_GN7V-59014 or Root_GN7V-60975

158. 1.1.1.34-RXN
   2 H+ + 2 NADPH + (S)-3-hydroxy-3-methylglutaryl-CoA => 2 NADP+ + (R)-mevalonate + coenzyme A  (cytosol)
   Genes: Root_GN7V-40990 or Root_GN7V-42086 or Root_GN7V-42849 or Root_GN7V-46487 or Root_GN7V-48396 or Root_GN7V-55421 or Root_GN7V-56510 or Root_GN7V-57328

159. MEVALONATE-KINASE-RXN
   (R)-mevalonate + ATP => H+ + ADP + CPD-499 c  (cytosol)
   Genes: Root_GN7V-55251 or Root_GN7V-59296

160. 1.14.13.36-RXN
   H+ + NADPH + oxygen + trans-5-O-(4-coumaroyl)-D-quinate => NADP+ + H2O + trans-5-O-caffeoyl-D-quinate  (cytosol)
   Genes: Root_GN7V-41511

161. RXN-2622
   coenzyme A + trans-5-O-caffeoyl-D-quinate => L-quinate + caffeoyl-CoA  (cytosol)
   Genes: Root_GN7V-64351 or Root_GN7V-53575 or Root_GN7V-64695 or Root_GN7V-65366 or Root_GN7V-65445 or Root_GN7V-65910

162. CAFFEOYL-COA-O-METHYLTRANSFERASE-RXN
   S-adenosyl-L-methionine + caffeoyl-CoA => H+ + S-adenosyl-L-homocysteine + feruloyl-CoA  (cytosol)
   Genes: Root_GN7V-62489 or Root_GN7V-66006 or Root_GN7V-43417 or Root_GN7V-44088 or Root_GN7V-49716 or Root_GN7V-55094 or Root_GN7V-55471 or Root_GN7V-56146 or Root_GN7V-56670 or Root_GN7V-58831 or Root_GN7V-60969 or Root_GN7V-61761 or Root_GN7V-62361 or Root_GN7V-63765

163. ADENOSYLHOMOCYSTEINASE-RXN
   H2O + S-adenosyl-L-homocysteine => adenosine + HOMO-CYS c  (cytosol)
   Genes: Root_GN7V-42379 or Root_GN7V-46403 or Root_GN7V-58820 or Root_GN7V-62324

164. ADENOSINE-KINASE-RXN
   ATP + adenosine => H+ + ADP + AMP  (cytosol)
   Genes: Root_GN7V-66442 or Root_GN7V-49849 or Root_GN7V-51287 or Root_GN7V-51617 or Root_GN7V-52350 or Root_GN7V-53943

165. 1.5.1.20-RXN c
   H+ + NADH + METHYLENE-THF c => NAD c + 5-METHYL-THF c  (cytosol)
   Genes: Root_GN7V-52161 or Root_GN7V-63761

166. 1.1.1.255-RXN
   NAD c + D-mannitol => H+ + NADH + aldehydo-D-mannose  (cytosol)

167. RXN-14500
   aldehydo-D-mannose <=> D-mannopyranose  (cytosol)

168. MANNKIN-RXN
   ATP + D-mannopyranose => H+ + ADP + α-D-mannose 6-phosphate  (cytosol)
   Genes: Root_GN7V-43253 or Root_GN7V-57088 or Root_GN7V-49822 or Root_GN7V-41644

169. MANNOSE-6-PHOSPHATE-6-REDUCTASE-RXN
   H+ + NADPH + α-D-mannose 6-phosphate => NADP+ + D-mannitol 1-phosphate  (cytosol)
   Genes: Root_GN7V-40862

170. MANNITOL-1-PHOSPHATASE-RXN
   H2O + D-mannitol 1-phosphate => D-mannitol + phosphate  (cytosol)

171. GLU6PDEHYDROG-RXN
   NADP+ + β-D-glucose 6-phosphate => H+ + NADPH + 6-phospho D-glucono-1,5-lactone  (cytosol)
   Genes: Root_GN7V-45131 or Root_GN7V-46335 or Root_GN7V-47220 or Root_GN7V-49684 or Root_GN7V-53637 or Root_GN7V-55001 or Root_GN7V-57152 or Root_GN7V-60757 or Root_GN7V-61008 or Root_GN7V-63790

172. 6PGLUCONOLACT-RXN
   H2O + 6-phospho D-glucono-1,5-lactone => H+ + D-gluconate 6-phosphate  (cytosol)
   Genes: Root_GN7V-43815 or Root_GN7V-46258 or Root_GN7V-53560 or Root_GN7V-59532 or Root_GN7V-60776 or Root_GN7V-63712

173. RXN-9952
   NADP+ + D-gluconate 6-phosphate => NADPH + CO2 + D-ribulose 5-phosphate  (cytosol)
   Genes: Root_GN7V-49806 or Root_GN7V-62523 or Root_GN7V-52307 or Root_GN7V-43181 or Root_GN7V-41617

174. ISOCITDEH-RXN
   NADP+ + D-threo-isocitrate <=> NADPH + CO2 + 2-oxoglutarate  (cytosol)
   Genes: Root_GN7V-41191 or Root_GN7V-41964 or Root_GN7V-49349 or Root_GN7V-50896 or Root_GN7V-54368 or Root_GN7V-59138

175. 1.5.1.8-RXN
   H+ + NADPH + 2-oxoglutarate + L-lysine => NADP+ + H2O + L-saccharopine  (cytosol)
   Genes: Root_GN7V-48641 or Root_GN7V-59155

176. GLUTAMATE-DEHYDROGENASE-NADP+-RXN
   NADP+ + H2O + L-glutamate <=> H+ + NADPH + 2-oxoglutarate + ammonium  (cytosol)
   Genes: Root_GN7V-43745 or Root_GN7V-45912 or Root_GN7V-50276 or Root_GN7V-53809 or Root_GN7V-63547 or Root_GN7V-63988

177. 2-AMINOADIPATE-AMINOTRANSFERASE-RXN c
   2-oxoglutarate + CPD-468 c => L-glutamate + 2K-ADIPATE c  (cytosol)

178. GPT
   2-oxoglutarate + L-ALPHA-ALANINE c <=> pyruvate + L-glutamate  (cytosol)
   Genes: Root_GN7V-46060 or Root_GN7V-51425 or Root_GN7V-59124 or Root_GN7V-53081 or Root_GN7V-64082 or Root_GN7V-42853

179. ASPAMINOTRANS-RXN
   2-oxoglutarate + L-aspartate <=> L-glutamate + OXALACETIC ACID c  (cytosol)
   Genes: Root_GN7V-55492 or Root_GN7V-63780 or Root_GN7V-48344 or Root_GN7V-50509 or Root_GN7V-62172 or Root_GN7V-48800 or Root_GN7V-43846 or Root_GN7V-49869 or Root_GN7V-49377 or Root_GN7V-47897 or Root_GN7V-47759 or Root_GN7V-47635 or Root_GN7V-61625 or Root_GN7V-50050 or Root_GN7V-42854 or Root_GN7V-64674

180. Valine transaminase
   2-oxoglutarate + VAL c <=> L-glutamate + 3-methyl-2-oxobutanoate  (cytosol)
   Genes: Root_GN7V-55135 or Root_GN7V-61045

181. 3-CH3-2-OXOBUTANOATE-OH-CH3-XFER-RXN c
   H2O + METHYLENE-THF c + 3-methyl-2-oxobutanoate => 2-dehydropantoate + THF c  (cytosol)
   Genes: Root_GN7V-53644 or Root_GN7V-55909 or Root_GN7V-56312

182. 2-DEHYDROPANTOATE-REDUCT-RXN
   H+ + NADPH + 2-dehydropantoate => NADP+ + (R)-pantoate  (cytosol)

183. PANTOATE-BETA-ALANINE-LIG-RXN
   (R)-pantoate + β-alanine + ATP => H+ + diphosphate + AMP + (R)-pantothenate  (cytosol)
   Genes: Root_GN7V-42423 or Root_GN7V-49893

184. PANTOTHENATE-KIN-RXN
   ATP + (R)-pantothenate => H+ + ADP + (R)-4'-phosphopantothenate  (cytosol)
   Genes: Root_GN7V-45423 or Root_GN7V-46648 or Root_GN7V-48213 or Root_GN7V-48430 or Root_GN7V-48786 or Root_GN7V-50285 or Root_GN7V-50961 or Root_GN7V-58808 or Root_GN7V-59196

185. P-PANTOCYSLIG-RXN
   L-cysteine + CTP c + (R)-4'-phosphopantothenate => H+ + diphosphate + CMP + R-4'-phosphopantothenoyl-L-cysteine  (cytosol)
   Genes: Root_GN7V-48857 or Root_GN7V-62868

186. 2.7.1.90-RXN
   diphosphate + β-D-fructofuranose 6-phosphate <=> H+ + phosphate + fructose 1,6-bisphosphate  (cytosol)
   Genes: Root_GN7V-41729 or Root_GN7V-42592 or Root_GN7V-43959 or Root_GN7V-44369 or Root_GN7V-51164 or Root_GN7V-52282 or Root_GN7V-52417 or Root_GN7V-52437 or Root_GN7V-54647 or Root_GN7V-55758 or Root_GN7V-55937 or Root_GN7V-63268

187. F16ALDOLASE-RXN
   fructose 1,6-bisphosphate <=> dihydroxyacetone phosphate + D-glyceraldehyde 3-phosphate  (cytosol)
   Genes: Root_GN7V-64230 or Root_GN7V-58287 or Root_GN7V-51992 or Root_GN7V-61737 or Root_GN7V-51502 or Root_GN7V-56214 or Root_GN7V-58257 or Root_GN7V-50120 or Root_GN7V-55582 or Root_GN7V-48939 or Root_GN7V-48629 or Root_GN7V-52776 or Root_GN7V-44396 or Root_GN7V-52823 or Root_GN7V-40724

188. GLYC3PDEHYDROGBIOSYN-RXN
   H+ + NADPH + dihydroxyacetone phosphate => NADP+ + sn-glycerol 3-phosphate  (cytosol)

189. GLYCEROL-KIN-RXN
   ATP + GLYCEROL c <=> H+ + sn-glycerol 3-phosphate + ADP  (cytosol)
   Genes: Root_GN7V-66276 or Root_GN7V-41334 or Root_GN7V-47360 or Root_GN7V-63786

190. 2.7.7.1-RXN
   H+ + ATP + Beta-nicotinamide D-ribonucleotide => NAD c + diphosphate  (cytosol)
   Genes: Root_GN7V-67005 or Root_GN7V-41394 or Root_GN7V-46041 or Root_GN7V-51385 or Root_GN7V-56116

191. 1.5.1.9-RXN
   NAD c + H2O + L-saccharopine => H+ + NADH + L-glutamate + (S)-2-amino-6-oxohexanoate  (cytosol)
   Genes: Root_GN7V-48641 or Root_GN7V-59155

192. ALLYSINE-DEHYDROG-RXN c
   NAD c + H2O + (S)-2-amino-6-oxohexanoate => 2 H+ + NADH + CPD-468 c  (cytosol)

193. 2.7.7.13-RXN
   H+ + α-D-mannose 1-phosphate + GTP => diphosphate + GDP-α-D-mannose  (cytosol)
   Genes: Root_GN7V-42597 or Root_GN7V-46438 or Root_GN7V-47333 or Root_GN7V-51872 or Root_GN7V-54288 or Root_GN7V-60421 or Root_GN7V-60462 or Root_GN7V-63757 or Root_GN7V-64368

194. GDPMANDEHYDRA-RXN
   GDP-α-D-mannose => GDP-4-dehydro-α-D-rhamnose + H2O  (cytosol)
   Genes: Root_GN7V-42885 or Root_GN7V-49966

195. 2PGADEHYDRAT-RXN
   2-phospho-D-glycerate <=> H2O + phosphoenolpyruvate  (cytosol)
   Genes: Root_GN7V-67025 or Root_GN7V-44854 or Root_GN7V-46590 or Root_GN7V-47221 or Root_GN7V-49356 or Root_GN7V-49637 or Root_GN7V-50400 or Root_GN7V-51954 or Root_GN7V-52425 or Root_GN7V-54890 or Root_GN7V-55581 or Root_GN7V-62851 or Root_GN7V-64362

196. PEPCARBOX-RXN
   phosphoenolpyruvate + hydrogen carbonate => phosphate + OXALACETIC ACID c  (cytosol)
   Genes: Root_GN7V-40511 or Root_GN7V-42875 or Root_GN7V-42956 or Root_GN7V-42981 or Root_GN7V-44774 or Root_GN7V-46591 or Root_GN7V-48672 or Root_GN7V-49116 or Root_GN7V-53580 or Root_GN7V-54362 or Root_GN7V-55737 or Root_GN7V-57825 or Root_GN7V-60296 or Root_GN7V-60392 or Root_GN7V-61034 or Root_GN7V-63575

197. 4.1.1.32-RXN
   GTP + OXALACETIC ACID c => CO2 + phosphoenolpyruvate + GDP  (cytosol)
   Genes: Root_GN7V-63099 or Root_GN7V-44934 or Root_GN7V-44890 or Root_GN7V-58263 or Root_GN7V-53393 or Root_GN7V-66714

198. RXN0-5224
   H+ + hydrogen carbonate <=> CO2 + H2O  (cytosol)

199. 3.1.3.74-RXN
   H2O + pyridoxal 5'-phosphate => phosphate + pyridoxal  (cytosol)
   Genes: Root_GN7V-64664 or Root_GN7V-64792 or Root_GN7V-64830 or Root_GN7V-64856 or Root_GN7V-65036 or Root_GN7V-65099 or Root_GN7V-65276 or Root_GN7V-65544 or Root_GN7V-65714 or Root_GN7V-65716 or Root_GN7V-66131 or Root_GN7V-66426 or Root_GN7V-66597 or Root_GN7V-66619 or Root_GN7V-66730 or Root_GN7V-67069 or Root_GN7V-67131 or Root_GN7V-67228 or Root_GN7V-67273

200. PYRIDOXINE-4-DEHYDROGENASE-RXN
   NADP+ + pyridoxine <=> H+ + NADPH + pyridoxal  (cytosol)
   Genes: Root_GN7V-47770 or Root_GN7V-58499 or Root_GN7V-65942

201. AMP-DEAMINASE-RXN
   H+ + H2O + AMP => ammonium + IMP  (cytosol)
   Genes: Root_GN7V-42770 or Root_GN7V-43779 or Root_GN7V-50643 or Root_GN7V-56224 or Root_GN7V-56329 or Root_GN7V-59325 or Root_GN7V-60614

202. HYPOXANPRIBOSYLTRAN-RXN
   diphosphate + IMP => 5-phospho-α-D-ribose 1-diphosphate + hypoxanthine  (cytosol)
   Genes: Root_GN7V-46076 or Root_GN7V-51207

203. RXN-7682
   NAD c + H2O + hypoxanthine => H+ + NADH + xanthine  (cytosol)
   Genes: Root_GN7V-50741 or Root_GN7V-55842

204. ARGDECARBOX-RXN
   H+ + L-arginine => CO2 + agmatine  (cytosol)
   Genes: Root_GN7V-43021 or Root_GN7V-52890 or Root_GN7V-57005

205. AGMATINE-DEIMINASE-RXN
   H2O + agmatine => ammonium + N-carbamoylputrescine  (cytosol)
   Genes: Root_GN7V-49418

206. N-CARBAMOYLPUTRESCINE-AMIDASE-RXN
   2 H+ + H2O + N-carbamoylputrescine => CO2 + ammonium + putrescine  (cytosol)
   Genes: Root_GN7V-55919 or Root_GN7V-60749 or Root_GN7V-63735

207. PUTRESCINE-OXIDASE-RXN
   oxygen + H2O + putrescine => hydrogen peroxide + ammonium + 4-aminobutanal  (cytosol)
   Genes: Root_GN7V-52332 or Root_GN7V-46177 or Root_GN7V-54873

208. AMINOBUTDEHYDROG-RXN
   NAD c + H2O + 4-aminobutanal => 2 H+ + NADH + 4-AMINO-BUTYRATE c  (cytosol)
   Genes: Root_GN7V-64493 or Root_GN7V-50376 or Root_GN7V-48797

209. CYTIDEAM2-RXN
   H+ + H2O + cytidine => ammonium + uridine  (cytosol)
   Genes: Root_GN7V-43648 or Root_GN7V-53945 or Root_GN7V-59444 or Root_GN7V-61024

210. URIDINEKIN-RXN
   ATP + uridine => H+ + ADP + UMP  (cytosol)
   Genes: Root_GN7V-63635 or Root_GN7V-52699 or Root_GN7V-47017 or Root_GN7V-49186 or Root_GN7V-58870 or Root_GN7V-47528 or Root_GN7V-47502 or Root_GN7V-53561 or Root_GN7V-46864 or Root_GN7V-52110 or Root_GN7V-63915 or Root_GN7V-63396 or Root_GN7V-64050 or Root_GN7V-40850 or Root_GN7V-58923 or Root_GN7V-64660 or Root_GN7V-65041 or Root_GN7V-65555 or Root_GN7V-66031 or Root_GN7V-66545 or Root_GN7V-66851

211. FADSYN-RXN
   H+ + ATP + FMN => diphosphate + FAD  (cytosol)
   Genes: Root_GN7V-49475 or Root_GN7V-59117 or Root_GN7V-61020 or Root_GN7V-62896

212. GLUC1PURIDYLTRANS-RXN
   H+ + UTP c + α-D-glucose 1-phosphate <=> UDP-α-D-glucose + diphosphate  (cytosol)
   Genes: Root_GN7V-64723 or Root_GN7V-65436 or Root_GN7V-65589 or Root_GN7V-65596 or Root_GN7V-66439 or Root_GN7V-40817 or Root_GN7V-45228 or Root_GN7V-45456 or Root_GN7V-47282 or Root_GN7V-49374 or Root_GN7V-50179 or Root_GN7V-58655 or Root_GN7V-58921 or Root_GN7V-61156

213. 2.4.1.111-RXN
   CONIFERYL-ALCOHOL c + UDP-α-D-glucose => H+ + UDP + coniferin  (cytosol)
   Genes: Root_GN7V-42717 or Root_GN7V-55129 or Root_GN7V-46804 or Root_GN7V-42579 or Root_GN7V-53610 or Root_GN7V-41356 or Root_GN7V-58566

214. CONIFERIN-BETA-GLUCOSIDASE-RXN
   H2O + coniferin => β-D-glucose + CONIFERYL-ALCOHOL c  (cytosol)
   Genes: Root_GN7V-62371 or Root_GN7V-60051 or Root_GN7V-52659

215. ALDOSE-1-EPIMERASE-RXN
   α-D-glucose <=> β-D-glucose  (cytosol)
   Genes: Root_GN7V-45980 or Root_GN7V-45849 or Root_GN7V-51746 or Root_GN7V-45616 or Root_GN7V-61396 or Root_GN7V-50779 or Root_GN7V-56849 or Root_GN7V-44663 or Root_GN7V-47563 or Root_GN7V-51415 or Root_GN7V-42235

216. GLUCISOM-RXN c
   β-D-glucose <=> FRU c  (cytosol)

217. Sucrose synthase
   UDP-D-glucose + FRU c <=> H+ + UDP + sucrose  (cytosol)
   Genes: Root_GN7V-40536 or Root_GN7V-45788 or Root_GN7V-52256 or Root_GN7V-53194 or Root_GN7V-56389 or Root_GN7V-58245 or Root_GN7V-60190 or Root_GN7V-60612 or Root_GN7V-60904

218. GLUTATHIONE-REDUCT-NADPH-RXN
   H+ + NADPH + glutathione disulfide => NADP+ + 2 GLUTATHIONE c  (cytosol)
   Genes: Root_GN7V-65802 or Root_GN7V-67290 or Root_GN7V-43768 or Root_GN7V-49552 or Root_GN7V-51135 or Root_GN7V-58185 or Root_GN7V-60196

219. 1.8.5.1-RXN
   2 GLUTATHIONE c + L-dehydro-ascorbate => H+ + glutathione disulfide + L-ascorbate  (cytosol)
   Genes: Root_GN7V-48942 or Root_GN7V-52337 or Root_GN7V-63623 or Root_GN7V-64803 or Root_GN7V-65178 or Root_GN7V-65483 or Root_GN7V-65850 or Root_GN7V-65899 or Root_GN7V-66048 or Root_GN7V-66098 or Root_GN7V-66117 or Root_GN7V-66372 or Root_GN7V-66404 or Root_GN7V-66953 or Root_GN7V-67173 or Root_GN7V-63573

220. Ascorbic acid peroxidase
   H+ + hydrogen peroxide + L-ascorbate => 2 H2O + L-dehydro-ascorbate  (cytosol)
   Genes: Root_GN7V-59729 or Root_GN7V-41364

221. 3.1.3.77-RXN
   H2O + 5-(methylthio)-2,3-dioxopentyl 1-phosphate => H+ + phosphate + 1,2-dihydroxy-5-(methylthio)pent-1-en-3-one  (cytosol)
   Genes: Root_GN7V-65325 or Root_GN7V-47253 or Root_GN7V-59159 or Root_GN7V-63574

222. R147-RXN
   oxygen + 1,2-dihydroxy-5-(methylthio)pent-1-en-3-one => H+ + FORMATE c + CPD-479 c  (cytosol)
   Genes: Root_GN7V-58414 or Root_GN7V-62057 or Root_GN7V-43457 or Root_GN7V-46096 or Root_GN7V-53498

223. RXN-15650
   MET c + 2-oxoglutaramate <=> L-glutamine + CPD-479 c  (cytosol)
   Genes: Root_GN7V-50389 or Root_GN7V-56211 or Root_GN7V-43823 or Root_GN7V-42211 or Root_GN7V-47986

224. ASNSYNB-RXN
   H2O + ATP + L-aspartate + L-glutamine => H+ + L-glutamate + diphosphate + ASN c + AMP  (cytosol)
   Genes: Root_GN7V-64627 or Root_GN7V-65032 or Root_GN7V-45656 or Root_GN7V-47939 or Root_GN7V-52289 or Root_GN7V-53237 or Root_GN7V-56809 or Root_GN7V-60301 or Root_GN7V-62859

225. ASPARAGHYD-RXN
   H2O + ASN c => L-aspartate + ammonium  (cytosol)
   Genes: Root_GN7V-45075 or Root_GN7V-50587 or Root_GN7V-49592 or Root_GN7V-55296 or Root_GN7V-42716 or Root_GN7V-53100 or Root_GN7V-62762

226. ASNSYNA-RXN
   ATP + L-aspartate + ammonium => H+ + diphosphate + ASN c + AMP  (cytosol)
   Genes: Root_GN7V-64627 or Root_GN7V-65032 or Root_GN7V-45656 or Root_GN7V-47939 or Root_GN7V-52289 or Root_GN7V-53237 or Root_GN7V-56809 or Root_GN7V-60301 or Root_GN7V-62859

227. GLUTDECARBOX-RXN
   H+ + L-glutamate => CO2 + 4-AMINO-BUTYRATE c  (cytosol)
   Genes: Root_GN7V-47392 or Root_GN7V-49994 or Root_GN7V-51444 or Root_GN7V-55649 or Root_GN7V-57198 or Root_GN7V-57590 or Root_GN7V-59891 or Root_GN7V-60531 or Root_GN7V-62013 or Root_GN7V-63409

228. MALATE-DEH-RXN
   NAD c + (S)-malate <=> H+ + NADH + OXALACETIC ACID c  (cytosol)
   Genes: Root_GN7V-64411 or Root_GN7V-63744 or Root_GN7V-62670 or Root_GN7V-61234 or Root_GN7V-60222 or Root_GN7V-58493 or Root_GN7V-55246 or Root_GN7V-52413 or Root_GN7V-51674 or Root_GN7V-43584 or Root_GN7V-43515 or Root_GN7V-41749 or Root_GN7V-41749 or Root_GN7V-43515 or Root_GN7V-43584 or Root_GN7V-51674 or Root_GN7V-52413 or Root_GN7V-55246 or Root_GN7V-58493 or Root_GN7V-60222 or Root_GN7V-61234 or Root_GN7V-62670 or Root_GN7V-63744 or Root_GN7V-64411

229. PEPCARBOXYKIN-RXN
   ATP + OXALACETIC ACID c => CO2 + ADP + phosphoenolpyruvate  (cytosol)
   Genes: Root_GN7V-55577 or Root_GN7V-44890 or Root_GN7V-44934 or Root_GN7V-47348 or Root_GN7V-51274 or Root_GN7V-53393 or Root_GN7V-58263 or Root_GN7V-63099

230. PEPDEPHOS-RXN
   H+ + ADP + phosphoenolpyruvate => pyruvate + ATP  (cytosol)
   Genes: Root_GN7V-61371 or Root_GN7V-45782 or Root_GN7V-57101 or Root_GN7V-60279 or Root_GN7V-62821 or Root_GN7V-56812 or Root_GN7V-44387 or Root_GN7V-55915 or Root_GN7V-61721 or Root_GN7V-49766 or Root_GN7V-59270 or Root_GN7V-43480 or Root_GN7V-49119 or Root_GN7V-61073 or Root_GN7V-53913 or Root_GN7V-48333 or Root_GN7V-42312 or Root_GN7V-60240 or Root_GN7V-54240 or Root_GN7V-53932 or Root_GN7V-44234 or Root_GN7V-47703 or Root_GN7V-59698 or Root_GN7V-47290 or Root_GN7V-62456 or Root_GN7V-41536 or Root_GN7V-53109 or Root_GN7V-52693 or Root_GN7V-46462 or Root_GN7V-66392 or Root_GN7V-66640

231. RXN-6161
   H+ + pyruvate => CO2 + ACETALD c  (cytosol)

232. RXN0-3962
   NADP+ + H2O + ACETALD c => 2 H+ + NADPH + ACET c  (cytosol)

233. Mg tx
   Pumped-PROTON c <=> H+ + MG+2 c  (cytosol)

234. TRS_MG+2
   MG+2 c (Root_MG+2[c]) => MG+2 c (Leave_MG+2[c])  (cytosol)

235. NH4 tx
   <=> H+ + ammonia  (cytosol)

236. NITRATE-REDUCTASE-NADH-RXN
   H+ + NADH + nitrate => NAD c + H2O + NITRITE c  (cytosol)
   Genes: Root_GN7V-63313 or Root_GN7V-44703 or Root_GN7V-56427 or Root_GN7V-53641 or Root_GN7V-66834 or Root_GN7V-52497

237. DTDPRHAMSYNTHMULTI-RXN
   NAD c + dTDP-β-L-rhamnose => H+ + NADH + dTDP-4-dehydro-6-deoxy-α-D-glucopyranose  (cytosol)
   Genes: Root_GN7V-50085 or Root_GN7V-49040 or Root_GN7V-63844

238. RXN-5461
   H+ + NADPH + dTDP-4-dehydro-6-deoxy-α-D-glucopyranose => NADP+ + dTDP-β-L-rhamnose  (cytosol)
   Genes: Root_GN7V-50085 or Root_GN7V-49040 or Root_GN7V-63844

239. MALIC-NADP-RXN
   NADP+ + (S)-malate => NADPH + CO2 + pyruvate  (cytosol)
   Genes: Root_GN7V-66052 or Root_GN7V-42245 or Root_GN7V-44256 or Root_GN7V-51054 or Root_GN7V-52713 or Root_GN7V-53121 or Root_GN7V-54579 or Root_GN7V-54855 or Root_GN7V-56733 or Root_GN7V-57208 or Root_GN7V-57420 or Root_GN7V-58296 or Root_GN7V-62030 or Root_GN7V-63610

240. RXN3O-4157
   pyruvate + TYR c <=> 4-hydroxyphenylpyruvate + L-ALPHA-ALANINE c  (cytosol)
   Genes: Root_GN7V-64082 or Root_GN7V-42853

241. RXN-2944
   indole-3-acetate + L-ALPHA-ALANINE c + ATP => H+ + diphosphate + AMP + indole-3-acetyl-alanine  (cytosol)
   Genes: Root_GN7V-48221 or Root_GN7V-41233 or Root_GN7V-45895 or Root_GN7V-47327 or Root_GN7V-52665 or Root_GN7V-52818 or Root_GN7V-56245 or Root_GN7V-57130 or Root_GN7V-60248 or Root_GN7V-60912

242. IAA-Ala conjugate hydrolase
   H2O + indole-3-acetyl-alanine => indole-3-acetate + L-ALPHA-ALANINE c  (cytosol)
   Genes: Root_GN7V-41074 or Root_GN7V-43532 or Root_GN7V-44407 or Root_GN7V-50505 or Root_GN7V-50625 or Root_GN7V-51388 or Root_GN7V-53369 or Root_GN7V-53372 or Root_GN7V-55777 or Root_GN7V-57320 or Root_GN7V-59981 or Root_GN7V-61649 or Root_GN7V-63410

243. TRS_L-ALPHA-ALANINE
   L-ALPHA-ALANINE c (Root_L-ALPHA-ALANINE[c]) => L-ALPHA-ALANINE c (Leave_L-ALPHA-ALANINE[c])  (cytosol)

244. NO3 tx
   2 Pumped-PROTON c <=> 2 H+ + nitrate  (cytosol)

245. TRS_NITRATE
   nitrate (Root_NITRATE[c]) => nitrate (Leave_NITRATE[c])  (cytosol)

246. ORNDECARBOX-RXN
   H+ + L-ornithine => CO2 + putrescine  (cytosol)
   Genes: Root_GN7V-54723 or Root_GN7V-64072

247. SPERMIDINESYN-RXN
   putrescine + S-adenosyl 3-(methylthio)propylamine => H+ + spermidine + S-methyl-5'-thioadenosine  (cytosol)
   Genes: Root_GN7V-65308 or Root_GN7V-65683 or Root_GN7V-41413 or Root_GN7V-42307 or Root_GN7V-42559 or Root_GN7V-44195 or Root_GN7V-48090 or Root_GN7V-48134 or Root_GN7V-49302 or Root_GN7V-51363 or Root_GN7V-52730 or Root_GN7V-53492 or Root_GN7V-56283 or Root_GN7V-57492 or Root_GN7V-58551 or Root_GN7V-62656

248. METHYLTHIOADENOSINE-NUCLEOSIDASE-RXN
   H2O + S-methyl-5'-thioadenosine => S-methyl-5-thio-D-ribose + adenine  (cytosol)
   Genes: Root_GN7V-64960 or Root_GN7V-67102 or Root_GN7V-67172 or Root_GN7V-67238 or Root_GN7V-53658 or Root_GN7V-59527 or Root_GN7V-60132 or Root_GN7V-60220

249. ADENPRIBOSYLTRAN-RXN
   adenine + 5-phospho-α-D-ribose 1-diphosphate => diphosphate + AMP  (cytosol)
   Genes: Root_GN7V-58410 or Root_GN7V-58369 or Root_GN7V-57701 or Root_GN7V-63208 or Root_GN7V-44091 or Root_GN7V-61966 or Root_GN7V-46845 or Root_GN7V-60599 or Root_GN7V-59032 or Root_GN7V-59403 or Root_GN7V-41294 or Root_GN7V-65785 or Root_GN7V-65867 or Root_GN7V-67018

250. 5-METHYLTHIORIBOSE-KINASE-RXN
   ATP + S-methyl-5-thio-D-ribose => H+ + ADP + S-methyl-5-thio-α-D-ribose 1-phosphate  (cytosol)
   Genes: Root_GN7V-45356 or Root_GN7V-53703 or Root_GN7V-55632

251. 5.3.1.23-RXN
   S-methyl-5-thio-α-D-ribose 1-phosphate => 5-methylthioribulose 1-phosphate  (cytosol)
   Genes: Root_GN7V-53707 or Root_GN7V-54491

252. R145-RXN
   5-methylthioribulose 1-phosphate => H2O + 5-(methylthio)-2,3-dioxopentyl 1-phosphate  (cytosol)
   Genes: Root_GN7V-63574 or Root_GN7V-47253 or Root_GN7V-59159 or Root_GN7V-65325 or Root_GN7V-67186

253. citrate dehydratase
   citrate <=> H2O + cis-aconitate  (cytosol)
   Genes: Root_GN7V-65505 or Root_GN7V-65581 or Root_GN7V-66543 or Root_GN7V-66916 or Root_GN7V-42623 or Root_GN7V-46281 or Root_GN7V-52038 or Root_GN7V-54208 or Root_GN7V-55513 or Root_GN7V-56050 or Root_GN7V-56776 or Root_GN7V-58050 or Root_GN7V-58920 or Root_GN7V-60027

254. cis-aconitate hydratase
   H2O + cis-aconitate => D-threo-isocitrate  (cytosol)
   Genes: Root_GN7V-52038 or Root_GN7V-58050 or Root_GN7V-56776 or Root_GN7V-60027 or Root_GN7V-42623 or Root_GN7V-55513 or Root_GN7V-65505 or Root_GN7V-65581 or Root_GN7V-66543 or Root_GN7V-66916 or Root_GN7V-46281 or Root_GN7V-54208 or Root_GN7V-56050 or Root_GN7V-58920

255. isocitrate dehydrogenase (NADP+)
   NADP+ + D-threo-isocitrate => H+ + NADPH + oxalosuccinate  (cytosol)
   Genes: Root_GN7V-41191 or Root_GN7V-41964 or Root_GN7V-49349 or Root_GN7V-50896 or Root_GN7V-54368 or Root_GN7V-59138

256. oxalosuccinate decarboxylase
   H+ + oxalosuccinate => CO2 + 2-oxoglutarate  (cytosol)
   Genes: Root_GN7V-41191 or Root_GN7V-41964 or Root_GN7V-49349 or Root_GN7V-50896 or Root_GN7V-54368 or Root_GN7V-59138

257. P-PANTOCYSDECARB-RXN
   H+ + R-4'-phosphopantothenoyl-L-cysteine => CO2 + 4'-phosphopantetheine  (cytosol)
   Genes: Root_GN7V-49661 or Root_GN7V-49902 or Root_GN7V-51495 or Root_GN7V-52287 or Root_GN7V-53775 or Root_GN7V-54281 or Root_GN7V-57339 or Root_GN7V-58019 or Root_GN7V-63122

258. PANTEPADENYLYLTRAN-RXN
   H+ + ATP + 4'-phosphopantetheine => diphosphate + 3'-dephospho-CoA  (cytosol)
   Genes: Root_GN7V-40612 or Root_GN7V-48889

259. DEPHOSPHOCOAKIN-RXN
   ATP + 3'-dephospho-CoA => H+ + coenzyme A + ADP  (cytosol)
   Genes: Root_GN7V-64202 or Root_GN7V-46465 or Root_GN7V-59842

260. PROLINE-MULTI
   H+ + NADPH + L-glutamate + ATP => NADP+ + phosphate + ADP + L-GLUTAMATE GAMMA-SEMIALDEHYDE c  (cytosol)

261. SPONTPRO-RXN
   H+ + H2O + (S)-1-pyrroline-5-carboxylate <=> L-GLUTAMATE GAMMA-SEMIALDEHYDE c  (cytosol)

262. METHYLENETHFDEHYDROG-NADP-RXN c
   NADP+ + METHYLENE-THF c => NADPH + 5-10-METHENYL-THF c  (cytosol)
   Genes: Root_GN7V-54231 or Root_GN7V-63140 or Root_GN7V-48615 or Root_GN7V-54620 or Root_GN7V-60292 or Root_GN7V-53465 or Root_GN7V-47234 or Root_GN7V-53150

263. METHENYLTHFCYCLOHYDRO-RXN c
   H2O + 5-10-METHENYL-THF c => H+ + 10-FORMYL-THF c  (cytosol)
   Genes: Root_GN7V-63140 or Root_GN7V-60292 or Root_GN7V-54620 or Root_GN7V-54231 or Root_GN7V-53465 or Root_GN7V-53150 or Root_GN7V-48615 or Root_GN7V-47234 or Root_GN7V-47234 or Root_GN7V-48615 or Root_GN7V-53150 or Root_GN7V-53465 or Root_GN7V-54231 or Root_GN7V-54620 or Root_GN7V-60292 or Root_GN7V-63140

264. PYRROLINECARBREDUCT-RXN
   2 H+ + NADPH + (S)-1-pyrroline-5-carboxylate => NADP+ + L-proline  (cytosol)
   Genes: Root_GN7V-47126 or Root_GN7V-56268

265. PYRROLINECARBREDUCT-RXN
   2 H+ + NADH + (S)-1-pyrroline-5-carboxylate => NAD c + L-proline  (cytosol)
   Genes: Root_GN7V-47126 or Root_GN7V-56268

266. GLYCOLALD-DEHYDROG-RXN c
   NAD c + H2O + glycolaldehyde => 2 H+ + NADH + GLYCOLLATE c  (cytosol)

267. Pi tx
   3 Pumped-PROTON c <=> 3 H+ + phosphate  (cytosol)

268. RIBOFLAVIN-SYN-RXN
   H+ + 2 6,7-dimethyl-8-(1-D-ribityl)lumazine => 5-amino-6-(D-ribitylamino)uracil + riboflavin  (cytosol)
   Genes: Root_GN7V-47520

269. LUMAZINESYN-RXN
   1-deoxy-L-glycero-tetrulose 4-phosphate + 5-amino-6-(D-ribitylamino)uracil => H+ + 2 H2O + phosphate + 6,7-dimethyl-8-(1-D-ribityl)lumazine  (cytosol)
   Genes: Root_GN7V-53471

270. RIBOFLAVINSYNDEAM-RXN
   H+ + H2O + 2,5-diamino-6-(5-phospho-D-ribosylamino)pyrimidin-4(3H)-one => ammonium + 5-amino-6-(5-phospho-D-ribosylamino)uracil  (cytosol)
   Genes: Root_GN7V-53103 or Root_GN7V-55057

271. RIBOFLAVINSYNREDUC-RXN
   H+ + NADPH + 5-amino-6-(5-phospho-D-ribosylamino)uracil => NADP+ + 5-amino-6-(5-phospho-D-ribitylamino)uracil  (cytosol)
   Genes: Root_GN7V-58097 or Root_GN7V-55881

272. 5-amino-6-(5-phosphoribitylamino)uracil phosphatase
   H2O + 5-amino-6-(5-phospho-D-ribitylamino)uracil => phosphate + 5-amino-6-(D-ribitylamino)uracil  (cytosol)